GCF_964063385.1_Latilactobacillus_curvatus_J116_protein_gapfilled_noO2_appliedMedium (Shinzen31/content): Purine metabolism
Organism: an organism or community that the file does not name
52 reactions and 48 genes.
The model file names no subsystems; reactions are grouped by the subsystem or pathway that their identifiers have in BiGG, VMH, KEGG or MetaCyc, so a group may be only a fragment of its pathway.

1. GTP phosphohydrolase (vesicle-releasing) (rxn00241_c0), EC 3.6.1.15, 3.6.1.5, 3.6.5.1
   GTP + H2O => GDP + Phosphate + H+  (cytosol)
   Genes: WP_004265533.1 or WP_089541900.1 or WP_263281484.1

2. ATP:AMP phosphotransferase (rxn00097_c0), EC 2.7.4.3
   ATP + AMP + H+ <=> 2 ADP  (cytosol)
   Genes: WP_004270218.1

3. 2'-Deoxyadenosine 5'-diphosphate:oxidized-thioredoxin 2'-oxidoreductase (rxn05231_c0), EC 1.17.4.1
   ADP + trdrd => dADP + H2O + trdox  (cytosol)
   Genes: (WP_367370543.1 or WP_004270820.1 or WP_367370542.1) and (WP_076631995.1 or WP_076787630.1) and (WP_076789151.1 or WP_076787847.1)

4. dATP:pyruvate 2-O-phosphotransferase (rxn00840_c0), EC 2.7.1.40
   Pyruvate + dATP <=> Phosphoenolpyruvate + H+ + dADP  (cytosol)
   Genes: WP_076786941.1

5. dGTP:pyruvate 2-O-phosphotransferase (rxn01354_c0), EC 2.7.1.40
   Pyruvate + dGTP <=> Phosphoenolpyruvate + H+ + dGDP  (cytosol)
   Genes: WP_076786941.1

6. ATP:(d)GMP phosphotransferase (rxn01509_c0), EC 2.7.4.12, 2.7.4.8
   ATP + H+ + dGMP <=> ADP + dGDP  (cytosol)
   Genes: WP_111447743.1

7. ATP:dAMP phosphotransferase (rxn01127_c0), EC 2.7.4.11, 2.7.4.3
   ATP + H+ + dAMP <=> ADP + dADP  (cytosol)
   Genes: WP_004270218.1

8. Inosine 5'-triphosphate pyrophosphohydrolase (rxn00514_c0), EC 3.6.1.-, 3.6.1.19, 3.6.1.8
   ITP + H2O => PPi + 2 H+ + IMP  (cytosol)
   Genes: WP_004265085.1

9. IMP:NAD+ oxidoreductase (rxn00834_c0), EC 1.1.1.205
   IMP + H2O + NAD <=> NADH + H+ + XMP  (cytosol)
   Genes: WP_089542370.1

10. Xanthosine-5'-phosphate:L-glutamine amido-ligase (AMP-forming) (rxn00917_c0), EC 6.3.5.2
   H2O + ATP + L-Glutamine + XMP => PPi + AMP + L-Glutamate + 3 H+ + GMP  (cytosol)
   Genes: WP_076787162.1 or WP_076787162.1

11. ATP:GMP phosphotransferase (rxn00239_c0), EC 2.7.4.8
   GMP + ATP + H+ <=> ADP + GDP  (cytosol)
   Genes: WP_111447743.1

12. inosine-5'-phosphate:NADP+ oxidoreductase (aminating) (rxn00837_c0), EC 1.6.6.8, 1.7.1.7
   NADPH + 2 H+ + GMP => NADP + NH3 + IMP  (cytosol)
   Genes: WP_004270229.1

13. IMP:L-aspartate ligase (GDP-forming) (rxn00838_c0), EC 6.3.4.4
   GTP + L-Aspartate + IMP => Adenylosuccinate + Phosphate + GDP + 2 H+  (cytosol)
   Genes: WP_076786988.1

14. N6-(1,2-dicarboxyethyl)AMP AMP-lyase (fumarate-forming) (rxn00800_c0), EC 4.3.2.2
   Adenylosuccinate <=> AMP + Fumarate  (cytosol)
   Genes: WP_004270142.1 or WP_367370331.1 or WP_004270142.1 or WP_367370331.1

15. 1-(5'-Phosphoribosyl)-5-amino-4-(N-succinocarboxamide)-imidazole AMP-lyase (rxn03136_c0), EC 4.3.2.2
   SAICAR <=> Fumarate + AICAR + H+  (cytosol)
   Genes: WP_004270142.1 or WP_367370331.1

16. 10-Formyltetrahydrofolate:5'-phosphoribosyl-5-amino-4-imidazolecarboxamide formyltransferase (rxn03137_c0), EC 2.1.2.3
   10-Formyltetrahydrofolate + AICAR <=> FAICAR + Tetrahydrofolate  (cytosol)
   Genes: WP_367370329.1

17. 10-Formyltetrahydrofolate:5'-phosphoribosylglycinamide formyltransferase (rxn03004_c0), EC 2.1.2.2
   10-Formyltetrahydrofolate + GAR <=> H+ + Tetrahydrofolate + N-Formyl-GAR  (cytosol)
   Genes: WP_367370330.1

18. 5'-Phosphoribosylformylglycinamide:L-glutamine amido-ligase (ADP-forming) (rxn03084_c0), EC 6.3.5.3
   H2O + ATP + L-Glutamine + N-Formyl-GAR => ADP + Phosphate + L-Glutamate + H+ + 5'-Phosphoribosylformylglycinamidine  (cytosol)
   Genes: WP_367370528.1 and WP_111447747.1

19. 2-(Formamido)-N1-(5-phosphoribosyl)acetamidine cyclo-ligase (ADP-forming) (rxn02937_c0), EC 6.3.3.1
   5'-Phosphoribosylformylglycinamidine + ATP => ADP + Phosphate + H+ + AIR  (cytosol)
   Genes: WP_056965813.1

20. 5-amino-1-(5-phospho-D-ribosyl)imidazole:carbon-dioxide ligase (ADP-forming) (rxn05114_c0), EC 6.3.4.18
   H2CO3 + AIR + ATP => 5-phosphoribosyl-5-carboxyaminoimidazole + ADP + Phosphate + H+  (cytosol)
   Genes: WP_367370332.1 or WP_367370455.1

21. 5-carboxyamino-1-(5-phospho-D-ribosyl)imidazole carboxymutase (rxn05115_c0), EC 5.4.99.18
   5-phosphoribosyl-5-carboxyaminoimidazole <=> 5'-Phosphoribosyl-4-carboxy-5-aminoimidazole  (cytosol)
   Genes: WP_367370333.1

22. 1-(5-Phosphoribosyl)-5-amino-4-carboxyimidazole:L-aspartate ligase (ADP-forming) (rxn03147_c0), EC 6.3.2.6
   ATP + L-Aspartate + 5'-Phosphoribosyl-4-carboxy-5-aminoimidazole => ADP + Phosphate + H+ + SAICAR  (cytosol)
   Genes: WP_035186097.1

23. IMP 1,2-hydrolase (decyclizing) (rxn00832_c0), EC 2.1.2.3, 3.5.4.10
   H2O + IMP <=> FAICAR  (cytosol)
   Genes: WP_367370329.1

24. 1-(5'-Phosphoribosyl)-5-amino-4-imidazolecarboxamide:pyrophosphate phosphoribosyltransferase (rxn03039_c0), EC 2.4.2.7
   PPi + H+ + AICAR <=> 5-Amino-4-imidazolecarboxyamide + PRPP  (cytosol)
   Genes: WP_004270038.1

25. XMP:pyrophosphate phosphoribosyltransferase (rxn01544_c0), EC 2.4.2.22, 2.4.2.8
   XAN + PRPP => XMP + PPi + H+  (cytosol)
   Genes: WP_056967026.1

26. 5-phosphoribosylamine:diphosphate phospho-alpha-D-ribosyltransferase (glutamate-amidating) (rxn00790_c0), EC 2.4.2.14
   H2O + L-Glutamine + PRPP => PPi + L-Glutamate + H+ + 5-Phosphoribosylamine  (cytosol)
   Genes: WP_004265537.1

27. 5-Phospho-D-ribosylamine:glycine ligase (ADP-forming) (rxn02895_c0), EC 6.3.4.13
   5-Phosphoribosylamine + ATP + Glycine => GAR + ADP + Phosphate + H+  (cytosol)
   Genes: WP_324722135.1

28. GMP:diphosphate 5-phospho-alpha-D-ribosyltransferase (rxn00915_c0), EC 2.4.2.22, 2.4.2.7, 2.4.2.8
   PRPP + Guanine => PPi + H+ + GMP  (cytosol)
   Genes: WP_265678873.1

29. AMP:diphosphate phospho-D-ribosyltransferase (rxn00139_c0), EC 2.4.2.7, 2.4.2.8
   PRPP + Adenine => PPi + AMP + H+  (cytosol)
   Genes: WP_004270038.1

30. IMP:diphosphate phospho-D-ribosyltransferase (rxn00836_c0), EC 2.4.2.8
   PRPP + HYXN => PPi + H+ + IMP  (cytosol)
   Genes: WP_265678873.1

31. guanosine-3',5'-bis(diphosphate) 3'-diphosphohydrolase (rxn00242_c0), EC 3.1.7.2
   Guanosine 3',5'-bis(diphosphate) + H2O => PPi + GDP  (cytosol)
   Genes: WP_089556863.1

32. 2'-Deoxyguanosine 5'-diphosphate:oxidized-thioredoxin 2'-oxidoreductase (rxn05233_c0), EC 1.17.4.1
   GDP + trdrd => H2O + dGDP + trdox  (cytosol)
   Genes: ((WP_367370543.1 or WP_004270820.1 or WP_367370542.1) and (WP_076631995.1 or WP_076787630.1) and (WP_076789151.1 or WP_076787847.1)) or WP_004270591.1 or WP_004265032.1 or WP_367370375.1

33. Guanosine ribohydrolase (rxn01226_c0), EC 3.2.2.1, 3.2.2.8
   Guanosine + H2O <=> D-Ribose + Guanine  (cytosol)
   Genes: WP_039098305.1 or WP_367370346.1

34. Xanthosine ribohydrolase (rxn01545_c0), EC 3.2.2.1, 3.2.2.8
   Xanthosine + H2O <=> D-Ribose + XAN  (cytosol)
   Genes: WP_039098305.1 or WP_367370346.1

35. Inosine ribohydrolase (rxn01299_c0), EC 3.2.2.1, 3.2.2.2, 3.2.2.8
   Inosine + H2O <=> HYXN + D-Ribose  (cytosol)
   Genes: WP_039098305.1 or WP_367370346.1 or WP_004270440.1

36. Adenosine ribohydrolase (rxn00927_c0), EC 3.2.2.1, 3.2.2.7, 3.2.2.8
   H2O + Adenosine <=> D-Ribose + Adenine  (cytosol)
   Genes: WP_004270440.1

37. Adenine aminohydrolase (rxn00926_c0), EC 3.5.4.2
   H2O + H+ + Adenine => NH3 + HYXN  (cytosol)
   Genes: WP_116843405.1

38. Guanine aminohydrolase (rxn01225_c0), EC 3.5.4.3
   H2O + H+ + Guanine => NH3 + XAN  (cytosol)
   Genes: WP_240327066.1

39. ATP:GTP 3'-diphosphotransferase (rxn00303_c0), EC 2.7.6.5
   ATP + GTP => Guanosine 5'-triphosphate,3'-diphosphate + AMP + 2 H+  (cytosol)
   Genes: WP_089556863.1 or WP_004265740.1

40. ATP:deoxyadenosine 5'-phosphotransferase (rxn01508_c0), EC 2.7.1.76
   Deoxyadenosine + ATP => ADP + H+ + dAMP  (cytosol)
   Genes: WP_004271313.1 and WP_004271313.1

41. 2'-Deoxyinosine-5'-triphosphate pyrophosphohydrolase (rxn02518_c0), EC 3.6.1.-, 3.6.1.19
   dITP + H2O => dIMP + PPi + 2 H+  (cytosol)
   Genes: WP_004265085.1

42. ADPribose ribophosphohydrolase (rxn00775_c0), EC 3.6.1.-, 3.6.1.13, 3.6.1.21
   ADPribose + H2O => ribose-5-phosphate + AMP + 2 H+  (cytosol)
   Genes: WP_076801114.1

43. Deoxyadenosine 5'-triphosphate:DNA deoxynucleotidyltransferase (DNA-directed) (rxn05816_c0), EC 2.7.7.7
   PPi => dATP  (cytosol)

44. rxn04457 (rxn04457_c0)
   5-Hydroxy-2-oxo-4-ureido-2,5-dihydro-1H-imidazole-5-carboxylate => CO2 + (R)-Allantoin  (cytosol)

45. XTP pyrophosphohydrolase (rxn01962_c0), EC 3.6.1.-, 3.6.1.19, 3.6.1.66
   XTP + H2O => PPi + 2 H+ + XMP  (cytosol)
   Genes: WP_004265085.1

46. Deoxyguanosine 5'-triphosphate:DNA deoxynucleotidyltransferase (DNA-directed) (rxn05817_c0), EC 2.7.7.7
   PPi => dGTP  (cytosol)

47. GTP:pyruvate 2-O-phosphotransferase (rxn00304_c0), EC 2.7.1.40
   Pyruvate + GTP => GDP + Phosphoenolpyruvate + H+  (cytosol)
   Genes: WP_076786941.1

48. 2'-Deoxyguanosine 5'-triphosphate:oxydized-thioredoxin 2'-oxidoreductase (rxn05234_c0), EC 1.17.4.2
   GTP + trdrd => H2O + dGTP + trdox  (cytosol)
   Genes: WP_367370539.1

49. 2'-Deoxyadenosine 5'-triphosphate:oxydized-thioredoxin 2'-oxidoreductase (rxn05232_c0), EC 1.17.4.2
   ATP + trdrd => H2O + dATP + trdox  (cytosol)
   Genes: WP_367370539.1

50. GTP:RNA guanylyltransferase (DNA-directed) (rxn05846_c0), EC 2.7.7.48, 2.7.7.6
   PPi => GTP  (cytosol)

51. ATP:deoxyguanosine 5'-phosphotransferase (rxn01444_c0), EC 2.7.1.113
   Deoxyguanosine + ATP => ADP + H+ + dGMP  (cytosol)
   Genes: WP_004271313.1 and WP_004271313.1

52. 2'-Deoxyguanosine 5'-monophosphate phosphohydrolase (rxn01445_c0), EC 3.1.3.5
   H2O + dGMP => Phosphate + Deoxyguanosine  (cytosol)
   Genes: WP_004265951.1

Genes: WP_056967026.1, WP_004265533.1, WP_089541900.1, WP_263281484.1, WP_367370332.1, WP_367370455.1, WP_324722135.1, WP_004270218.1, WP_089542370.1, WP_367370543.1, WP_004270820.1, WP_367370542.1, WP_076631995.1, WP_076787630.1, WP_076789151.1, WP_076787847.1, WP_111447743.1, WP_004270142.1, WP_367370331.1, WP_076786941.1, WP_004271313.1, WP_004265085.1, WP_089556863.1, WP_004270591.1, WP_004265032.1, WP_367370375.1, WP_056965813.1, WP_039098305.1, WP_367370346.1, WP_004265740.1, WP_367370333.1, WP_035186097.1, WP_004265537.1, WP_076786988.1, WP_004265951.1, WP_367370330.1, WP_076801114.1, WP_265678873.1, WP_004270038.1, WP_367370329.1, WP_004270440.1, WP_367370539.1, WP_240327066.1, WP_076787162.1, WP_367370528.1, WP_111447747.1, WP_116843405.1, WP_004270229.1